Fructose and mannose metabolism in Sporobacter termitidis
Subsystem of 44749.0 (lanl/friendlyNets), a genome-scale metabolic model of Sporobacter termitidis. It holds 3 reactions and 2 genes.
The model file names no subsystems; reactions are grouped by the subsystem or pathway that their identifiers have in BiGG, VMH, KEGG or MetaCyc, so a group may be only a fragment of its pathway.

1. D-Fructose 1-phosphate D-glyceraldehyde-3-phosphate-lyase, EC 4.1.2.13
   D-fructose-1-phosphate <-> D-Glyceraldehyde + Glycerone-phosphate  (cytosol)
   Genes: SHH47706.1

2. D-Mannose 6-phosphate 1,6-phosphomutase, EC 5.4.2.8
   D-mannose-6-phosphate <-> D-Mannose1-phosphate  (cytosol)
   Genes: SHI07539.1

3. ATP:D-fructose 6-phosphotransferase, EC 2.7.1.1, 2.7.1.4
   ATP + D-Fructose -> 6-O-phosphonato-beta-D-fructofuranose + ADP + H+  (cytosol)

Genes: SHH47706.1, SHI07539.1